Pentose and glucuronate interconversions in Lachnospiraceae bacterium 10-1
Subsystem of 1235800.0 (lanl/friendlyNets), a genome-scale metabolic model of Lachnospiraceae bacterium 10-1. It holds 7 reactions and 7 genes.
The model file names no subsystems; reactions are grouped by the subsystem or pathway that their identifiers have in BiGG, VMH, KEGG or MetaCyc, so a group may be only a fragment of its pathway.

- 2 NAD + UDP-glucose + H2O ⇌ 2 NADH + UDPglucuronate + 3 H+ in the cytosol. UDP-glucose:NAD+ 6-oxidoreductase (EC 1.1.1.22), encoded by EOS74131.1.
- D-Lyxulose + ATP → D-Xylulose5-phosphate + ADP + H+ in the cytosol. ATP:D-xylulose 5-phosphotransferase (EC 2.7.1.17), encoded by EOS77057.1.
- L-ribulose-5-phosphate ⇌ D-Xylulose5-phosphate in the cytosol. L-ribulose-5-phosphate 4-epimerase (EC 5.1.3.4), encoded by EOS77051.1 or EOS77949.1.
- D-Ribulose + ATP → D-Ribulose5-phosphate + ADP + H+ in the cytosol. ATP:D-ribulose 5-phosphotransferase (EC 2.7.1.16, 2.7.1.47), encoded by EOS73726.1.
- L-Ribulose + ATP → ADP + H+ + L-ribulose-5-phosphate in the cytosol. ATP:L-ribulose 5-phosphotransferase (EC 2.7.1.16), encoded by EOS73726.1.
- L-ribulose-5-phosphate ⇌ L-Xylulose 5-phosphate in the cytosol. L-ribulose-5-phosphate 3-epimerase (EC 5.-.-.-, 5.1.3.1, 5.1.3.22), encoded by EOS77053.1.
- L-Lyxitol + NADP ⇌ NADPH + H+ + L-Arabinose in the cytosol. L-Arabitol:NADP+ 1-oxidoreductase (EC 1.1.1.21), encoded by EOS76587.1.

Genes: EOS74131.1, EOS77057.1, EOS77051.1, EOS77949.1, EOS73726.1, EOS77053.1, EOS76587.1